2015_07_15_model (marichards/methanococcus), a genome-scale metabolic model of an organism or community that the file does not name: subsystems with one or two reactions

Protocatechuate branch of beta-ketoadipate pathway
- H + 4-Carboxymuconolactone -> 3-oxoadipate-enol-lactone + CO2 in the cytosol. 4-Carboxymuconolactone carboxy-lyase (EC 4.1.1.44), encoded by mmp0807 or mmp0486.

Glyoxylate Bypass
- H + Oxaloacetate + NADH -> L-Malate + NAD in the cytosol. (S)-malate:NAD+ oxidoreductase (EC 1.1.1.37), encoded by mmp0645.

Lysine Degradation
- L-Lysine <-> L-beta-Lysine in the cytosol. L-Lysine 2,3-aminomutase (EC 5.4.3.2), encoded by mmp0861.

Serine Biosynthesis
- NAD + 3-Phosphoglycerate <-> H + NADH + 3-Phosphonooxypyruvate in the cytosol. 3-Phospho-D-glycerate:NAD+ 2-oxidoreductase (EC 1.1.1.95), encoded by mmp1588 or mmp0870.

Polyamine Metabolism
- H + S-Adenosyl-L-methionine -> CO2 + S-Adenosylmethioninamine in the cytosol. S-Adenosyl-L-methionine carboxy-lyase (EC 4.1.1.50), encoded by mmp1583.
- Putrescine + S-Adenosylmethioninamine -> H + 5-Methylthioadenosine + Spermidine in the cytosol. S-Adenosylmethioninamine:putrescine 3-aminopropyltransferase (EC 2.5.1.16), encoded by mmp1584.

Selenocysteine Metabolism
- H2O + ATP + Selenide <-> 2 H + Phosphate + AMP + Selenophosphate in the cytosol. ATP:selenide, water phosphotransferase (EC 2.7.9.3), encoded by mmp1723.

Creatine and Creatinine Degradation
- H + H2O + Cytosine -> NH3 + Uracil in the cytosol. Cytosine aminohydrolase (EC 3.5.4.1), encoded by mmp0869.

Ribosome LSU (Bacteria)
- -> Protein_biosynthesis in the cytosol. Protein biosynthesis, encoded by mmp1060 and mmp0326 and mmp0946 and mmp0575 and mmp0397 and mmp1592 and mmp1255 and mmp1011 and mmp1026 and mmp1474 and mmp0697 and mmp1510 and mmp0263 and mmp1614 and mmp0584 and mmp1496 and mmp0414 and mmp1616.

Threonine and Homoserine Biosynthesis
- H2O + O-Phospho-L-homoserine -> H + L-Threonine + Phosphate in the cytosol. O-Phospho-L-homoserine phospho-lyase (adding water) (EC 4.2.3.1, 4.2.99.2), encoded by mmp0135.
- H2O + 4-Phosphonooxy-threonine -> H + Phosphate + 4-Hydroxy-L-threonine in the cytosol. O-Phospho-4-hydroxy-L-threonine phospho-lyase (adding water) (EC 4.2.3.1), encoded by mmp0135.

Acetoin, Butanediol Metabolism
- H + ALCTT -> CO2 + ACTN in the cytosol. 2-Acetolactate carboxy-lyase (EC 4.1.1.5), encoded by mmp0613.

Formaldehyde Assimilation: Ribulose Monophosphate Pathway
- D-fructose-6-phosphate + L-Glutamine <-> L-Glutamate + D-Glucosamine_phosphate in the cytosol. L-Glutamine:D-fructose-6-phosphate aminotransferase (hexose (EC 2.6.1.16), encoded by mmp1680.

DNA-Replication
- -> DNA_replication in the cytosol. DNA replication, encoded by (mmp0402 or mmp1397) and mmp1516 and mmp0594 and mmp0956 and mmp1286 and mmp0970.

Alanine Biosynthesis
- L-Alanine <-> D-Alanine in the cytosol. L-Alanine racemase (EC 5.1.1.1), encoded by mmp1512.

Folate Biosynthesis; Pentose Phosphate Pathway
- Sedoheptulose7-phosphate + Glyceraldehyde3-phosphate <-> D-fructose-6-phosphate + D-Erythrose4-phosphate in the cytosol. Sedoheptulose-7-phosphate:D-glyceraldehyde-3-phosphate (EC 2.2.1.2), encoded by mmp1308.

N-Linked Glycosylation in Bacteria
- UDP-N-acetylglucosamine <-> UDP-N-acetyl-D-galactosamine in the cytosol. UDP-N-acetyl-D-glucosamine 4-epimerase (EC 5.1.3.7), encoded by mmp1090.
- UDP-glucose <-> UDP-galactose in the cytosol. UDPglucose 4-epimerase (EC 5.1.3.2), encoded by mmp1090.

Valine, Leucine, and Isoleucine Biosynthesis
- ALCTT <-> 2-Oxo-3-hydroxyisovalerate in the cytosol. 2-Acetolactate methylmutase (EC 5.4.99.3, 1.1.1.86), encoded by mmp0654.

Phenylalanine and Tyrosine Branches from Chorismate
- Oxaloacetate + Pretyrosine <-> L-Aspartate + Prephenate in the cytosol. L-Aspartate:2-oxoglutarate aminotransferase (EC 2.6.1.57, 2.6.1.78), encoded by mmp1072 or mmp1527.
- H + Prephenate -> CO2 + H2O + Phenylpyruvate in the cytosol. Prephenate hydro-lyase (decarboxylating) (EC 4.2.1.51, 4.2.1.91), encoded by mmp1528.

Pyridoxin(Vitamin B6) Biosynthesis
- L-Glutamine + Glyceraldehyde3-phosphate + D-Ribulose5-phosphate -> 2 H + 3 H2O + Phosphate + L-Glutamate + Pyridoxal_phosphate in the cytosol. rxn05144, encoded by mmp0103 or mmp1656.

Branched Chain Amino Acid Degradation Regulons
- H + CoA + ATP + Acetoacetate -> PPi + AMP + Acetoacetyl-CoA in the cytosol. Acetoacetate:CoA ligase (AMP-forming) (EC 6.2.1.16), encoded by mmp0566.
- 2 Acetyl-CoA -> CoA + Acetoacetyl-CoA in the cytosol. Acetyl-CoA:acetyl-CoA C-acetyltransferase (EC 2.3.1.16, 2.3.1.9), encoded by mmp1212.

tRNA Modification (Bacteria); rRNA Modification (Bacteria)
- ribose-5-phosphate + Uracil -> H2O + Pseudouridine_5'-phosphate in the cytosol. Uracil hydro-lyase (adding D-ribose 5-phosphate) (EC 4.2.1.70), encoded by mmp0268.

Glycine Reductase, Sarcosine Reductase, and Betaine Reductase
- Reduced thioredoxin + H2O2 -> Oxidized thioredoxin + 2 H2O in the cytosol. hydrogen peroxide reductase (thioredoxin) (EC 1.11.1.-), encoded by mmp1635 or mmp0958.

Branched Chain Amino Acid Biosynthesis; Acetoin, Butanediol Metabolism
- 2-Hydroxyethyl-ThPP + 2-Oxobutyrate <-> 2-Aceto-2-hydroxybutanoate + TPP in the cytosol. (S)-2-Aceto-2-hydroxybutanoate pyruvate-lyase (carboxylating) (EC 2.2.1.6), encoded by mmp0651 and mmp0650.

tRNA Modification (Bacteria)
- -> RNA_transcription in the cytosol. RNA transcription, encoded by mmp1526 and mmp0323.

Nitrogen Fixation
- 16 H2O + 16 ATP + 4 Reducedferredoxin + N2 -> 6 H + 16 Phosphate + 16 ADP + 2 NH3 + 4 Oxidizedferredoxin + H2 in the cytosol. reduced ferredoxin:dinitrogen oxidoreductase (ATP-hydrolysing) (EC 1.18.6.1), encoded by mmp0853 and mmp0856 and mmp0857 and mmp0858 and mmp0859 and mmp0860.

Methionine Degradation
- H + Pyruvate + TPP -> CO2 + 2-Hydroxyethyl-ThPP in the cytosol. pyruvate:thiamin diphosphate acetaldehydetransferase (EC 1.2.4.1, 2.2.1.6, 4.1.1.1), encoded by mmp0651 and mmp0650.

Pyruvate Alanine Serine Interconversions
- H2O + L-Alanine + NAD <-> H + NADH + NH3 + Pyruvate in the cytosol. L-Alanine:NAD+ oxidoreductase (deaminating) (EC 1.4.1.1), encoded by mmp1513.

Sphingolipid Biosynthesis; Biotin Biosynthesis
- H + L-Alanine + Pimeloyl-CoA -> CO2 + CoA + 8-Amino-7-oxononanoate in the cytosol. 6-Carboxyhexanoyl-CoA:L-alanine C-carboxyhexanoyltransferase (EC 2.3.1.47), encoded by mmp1574.

Pentose Phosphate Pathway; De Novo Purine Biosynthesis
- ATP + ribose-5-phosphate <-> AMP + PRPP in the cytosol. ATP:D-ribose-5-phosphate pyrophosphotransferase (EC 2.7.6.1), encoded by mmp0410.

Pyruvate:Ferredoxin Oxidoreductase
- H + CO2 + Acetyl-CoA + Reducedferredoxin <-> CoA + Oxidizedferredoxin + Pyruvate in the cytosol. Pyruvate Oxidoreductase (EC 1.2.7.1), encoded by mmp1504 and mmp1502 and mmp1505 and mmp1507 and mmp1503 and mmp1506.

Sucrose Metabolism; Teichuronic Acid Biosynthesis
- H2O + 2 NAD + UDP-glucose <-> 3 H + 2 NADH + UDPglucuronate in the cytosol. UDPglucose:NAD+ oxidoreductase (EC 1.1.1.22), encoded by mmp0706.

tRNA Aminoacylation; Heme and Siroheme Biosynthesis
- H + ATP + L-Glutamate + tRNA-Glu -> PPi + AMP + L-Glutamyl-tRNA-Glu in the cytosol. L-Glutamate:tRNA(Glu) ligase (AMP-forming) (EC 6.1.1.17, 6.1.1.24), encoded by mmp1011.

cAMP Signaling in Bacteria; Purine Conversions
- Adenine + PRPP -> PPi + AMP in the cytosol. AMP:pyrophosphate phosphoribosyltransferase (EC 2.4.2.7, 2.4.2.8), encoded by mmp0660 or mmp0145.

Folate Biosynthesis; Tryptophan Synthesis
- L-Glutamine + Chorismate <-> L-Glutamate + ADC in the cytosol. chorismate:L-glutamine aminotransferase (EC 2.6.1.85), encoded by mmp1005.

HMG CoA Synthesis
- H + CoA + ATP + Palmitate -> PPi + AMP + Palmitoyl-CoA in the cytosol. Palmitate:CoA ligase (AMP-forming) (EC 6.2.1.3), encoded by mmp0566.

Histidine Biosynthesis; Purine Conversions
- L-Aspartate + GTP + IMP -> 2 H + Phosphate + Adenylosuccinate + GDP in the cytosol. IMP:L-aspartate ligase (GDP-forming) (EC 6.3.4.4), encoded by mmp1432.

cAMP Signaling in Bacteria
- ATP -> PPi + cAMP in the cytosol. ATP pyrophosphate-lyase (cyclizing) (EC 4.6.1.1), encoded by mmp1064 or mmp1120.

Methionine Biosynthesis/Degradation
- H2O + S-Adenosyl-homocysteine <-> Homocysteine + Adenosine in the cytosol. S-Adenosyl-L-homocysteine hydrolase (EC 3.3.1.1), encoded by mmp0920.

Lysine Biosynthesis DAP Pathway; Threonine and Homoserine Biosynthesis
- H + ATP + L-Aspartate <-> ADP + 4-Phospho-L-aspartate in the cytosol. ATP:L-aspartate 4-phosphotransferase (EC 2.7.2.4), encoded by mmp1017.

Branched Chain Amino Acid Synthesis; Acetoin, Butanediol Metabolism
- ALCTT + TPP <-> Pyruvate + 2-Hydroxyethyl-ThPP in the cytosol. 2-Acetolactate pyruvate-lyase (carboxylating) (EC 2.2.1.6), encoded by mmp0651 and mmp0650.

Peptidoglycan Biosynthesis; Amino Acid Biosynthesis
- ATP + NH3 + Undecaprenyl-diphospho-N-acetylmuramoyl-N-acetylglucosamine-L-alanyl-D-glutamyl-L-lysyl-D-alanyl-D-alanine -> H + Phosphate + ADP + Undecaprenyl-diphospho-N-acetylmuramoyl-N-acetylglucosamine-L-alanyl-D-glutaminyl-L-lysyl-D-alanyl-D-alanine in the cytosol. Undecaprenyl-diphospho-N-acetylmuramoyl-(N-acetylglucosamine)- (EC 6.3.1.2), encoded by mmp1206.

Glycolysis and Gluconeogenesis; Theronine and Homoserine Biosynthesis
- 2-Phospho-D-glycerate <-> 3-Phosphoglycerate in the cytosol. 2-Phospho-D-glycerate 2,3-phosphomutase (EC 5.4.2.1, 5.4.2.4), encoded by mmp0598 or mmp1439 or mmp0112.

Glycogen Metabolism
- H + Phosphate + Glycogen <-> Glucose-1-phosphate + glycogenn-1 in the cytosol. cpd00155 phosphorylase (EC 2.4.1.1), encoded by mmp1220.

Thioredoxin-disulfide Reductase; Pyrimidine Conversions
- H + Oxidized thioredoxin + NADPH <-> Reduced thioredoxin + NADP in the cytosol. TRDR (EC 1.6.4.5, 1.8.1.9), encoded by mmp0959.

Sucrose Metabolism
- UTP + Glucose-1-phosphate <-> PPi + UDP-glucose in the cytosol. UTP:alpha-D-glucose-1-phosphate uridylyltransferase (EC 2.7.7.9), encoded by mmp1091.

Peptide Methionine Sufoxide Reductase
- Oxidized thioredoxin + L-Methionine + H2O <-> Reduced thioredoxin + L-Methionine_S-oxide in the cytosol. L-methionine:oxidized-thioredoxin S-oxidoreductase (EC 1.8.4.13, 1.8.4.14), encoded by mmp0848.

Lysine Biosynthesis; Threonine and Homoserine Biosynthesis
- NADPH + 4-Phospho-L-aspartate -> NADP + Phosphate + L-Aspartate4-semialdehyde in the cytosol. L-Aspartate-4-semialdehyde:NADP+ oxidoreductase (phosphorylating) (EC 1.2.1.11), encoded by mmp1391.

Glycine and Serine Utilization
- NAD + Dihydrolipolprotein <-> H + NADH + Lipoylprotein in the cytosol. dihydrolipoylprotein:NAD+ oxidoreductase (EC 1.8.1.4), encoded by mmp1332.

Isoprenoid Biosynthesis
- Isopentenyldiphosphate + Farnesyldiphosphate -> PPi + trans_trans_cis-Geranylgeranyl_diphosphate in the cytosol. Farnesyl diphosphate:Isopentenyl diphosphate farnesyl transferase (EC 2.5.1.-), encoded by mmp1345.

Mannose Metabolism
- D-mannose-6-phosphate <-> D-Mannose1-phosphate in the cytosol. D-Mannose 6-phosphate 1,6-phosphomutase (EC 5.4.2.8), encoded by mmp1372 or mmp1077.
- GTP + D-Mannose1-phosphate <-> PPi + GDP-mannose in the cytosol. GTP:alpha-D-mannose-1-phosphate guanylyltransferase (EC 2.7.7.13), no gene assigned.

Succinate Dehydrogenase
- Fumarate + FADH2 -> Succinate + FAD in the cytosol. Succinate:(acceptor) oxidoreductase (EC 1.3.99.1), encoded by mmp1277 and mmp1067.

Coenzyme B12 Synthesis
- H + Precorrin_8 <-> Hydrogenobyrinate in the cytosol. Precorrin 8X 11,12-methylmutase (EC 5.4.1.2), encoded by mmp0330.

Glycine and Serine Utilization; Serine Biosynthesis
- H2O + phosphoserine -> H + Phosphate + L-Serine in the cytosol. L-O-Phosphoserine phosphohydrolase (EC 3.1.3.3), encoded by mmp0542 or mmp0541.

HPr Catabolite Repression System
- H2O + PPi -> 2 H + 2 Phosphate in the cytosol. Pyrophosphate phosphohydrolase (EC 3.6.1.1), encoded by mmp0219.

Polyamine Metabnolism; Arginine and Ornithine Degradation
- H2O + Agmatine -> Putrescine + Urea in the cytosol. Agmatine amidinohydrolase (EC 3.5.3.11), encoded by mmp1585.

Non-Growth Associated Maintenance
- H2O + ATP -> H + Phosphate + ADP in the cytosol. ATP phosphohydrolase (protein-secreting) (EC 3.6.1.3, 3.6.1.5, 3.6.1.8, 3.6.1.15, 3.6.3.1, 3.6.3.2, 3.6.3.3, 3.6.3.4, 3.6.3.5, 3.6.3.6, 3.6.3.7, 3.6.3.8, 3.6.3.9, 3.6.3.10, 3.6.3.11, 3.6.3.12, 3.6.3.14, 3.6.3.15, 3.6.3.16, 3.6.3.17, 3.6.3.18, 3.6.3.19, 3.6.3.20, 3.6.3.21, 3.6.3.22, 3.6.3.23, 3.6.3.24, 3.6.3.25, 3.6.3.26, 3.6.3.27, 3.6.3.28, 3.6.3.29, 3.6.3.30, 3.6.3.31, 3.6.3.32, 3.6.3.33, 3.6.3.34, 3.6.3.35, 3.6.3.36, 3.6.3.37, 3.6.3.38, 3.6.3.39, 3.6.3.40, 3.6.3.41, 3.6.3.42, 3.6.3.43, 3.6.3.44, 3.6.3.46, 3.6.3.47, 3.6.3.48, 3.6.3.49, 3.6.3.50, 3.6.3.51, 3.6.3.52, 3.6.3.53, 3.6.4.1, 3.6.4.2, 3.6.4.3, 3.6.4.4, 3.6.4.5, 3.6.4.6, 3.6.4.7, 3.6.4.8, 3.6.4.9, 3.6.4.10, 3.6.4.11, 3.6.1.-), no gene assigned.

Hydroxyaromatic Decarboxylase Family
- H + 3-Octaprenyl-4-hydroxybenzoate -> CO2 + 2-Octaprenylphenol in the cytosol. Octaprenyl-hydroxybenzoate decarboxylase (EC 4.1.1.-), encoded by mmp1288 and mmp1552.

Sulfate Assimilation
- 4 H + Sulfite + 3 NADPH -> 3 H2O + 3 NADP + H2S in the cytosol. hydrogen-sulfide:NADP+ oxidoreductase (EC 1.8.1.2, 1.8.2.2), encoded by mmp0078.
- H + ATP + Sulfate -> PPi + APS in the cytosol. ATP:sulfate adenylyltransferase (EC 2.7.7.4), encoded by mmp0941.

dTDP-Rhamnose Synthesis
- TTP + Glucose-1-phosphate -> PPi + dTDPglucose in the cytosol. dTTP:alpha-D-glucose-1-phosphate thymidylyltransferase (EC 2.7.7.24, 2.7.7.33), encoded by mmp1076.
- dTDPglucose -> H2O + dTDP-4-oxo-6-deoxy-D-glucose in the cytosol. dTDPglucose 4,6-hydro-lyase (EC 4.2.1.46), encoded by mmp1090.

Glycine and Serine Utilization; Serine Biosynthesis; Pyridoxin Biosynthesis
- 3-Phosphonooxypyruvate + L-Glutamate -> 2-Oxoglutarate + phosphoserine in the cytosol. 3-Phosphoserine:2-oxoglutarate aminotransferase (EC 2.6.1.52), encoded by mmp0391.

Glutathione: Biosynthesis and gamma-Glutamyl Cycle
- H2O + GSH -> L-Glutamate + Cys-Gly in the cytosol. glutathione hydralase (periplasmic) (EC 2.3.2.2, 3.4.11.4), no gene assigned.

Chorismate Synthesis; Phenylalanine Synthesis
- Chorismate -> Prephenate in the cytosol. Chorismate pyruvatemutase (EC 5.4.99.5), no gene assigned.

CO2 Uptake, Carboxysome
- CO2 + H2O -> H + H2CO3 in the cytosol. Carbonic acid hydro-lyase (EC 4.2.1.1), encoded by mmp1299 or mmp0049.

LOS Core Oligosaccharide Biosynthesis
- H2O + D-Glycero-D-manno-heptose1-7-bisphosphate -> H + Phosphate + D-Glycero-D-manno-heptose1-phosphate in the cytosol. D-glycero-D-manno-heptose 1,7-bisphosphate phosphatase (EC 3.1.-.-), encoded by mmp0359 and mmp1170 and mmp0590.

Threonine Degradation; Glycine Biosynthesis
- L-Threonine + NAD -> H + NADH + L-2-Amino-acetoacetate in the cytosol. L-Threonine:NAD+ oxidoreductase (EC 1.1.1.103), no gene assigned.
- L-Threonine -> Glycine + Acetaldehyde in the cytosol. L-Threonine acetaldehyde-lyase (EC 4.1.2.5), no gene assigned.

Inorganic Sulfur Assimilation
- H2O + Adenosine_3-5-bisphosphate -> H + Phosphate + AMP in the cytosol. Adenosine 3',5'-bisphosphate 3'(2')-phosphohydrolase (EC 3.1.3.7), no gene assigned.

Glycine and Serine Utilization; Threonine Degradation; Glycine Biosynthesis
- CoA + L-2-Amino-acetoacetate -> Acetyl-CoA + Glycine in the cytosol. Succinyl-CoA:glycine C-succinyl-transferase(decarboxylating) (EC 2.3.1.29, 2.3.1.37), encoded by mmp1574.

KDO2-Lipid A Biosynthesis
- UDP-N-acetylglucosamine + HMA -> ACP + UDP-3-O-beta-hydroxymyristoyl-N-acetylglucosamine in the cytosol. (R)-3-Hydroxytetradecanoly-[acyl-carrier-protein]:UDP-N-acetyl- (EC 2.3.1.129), encoded by mmp0350.
- D-Ribulose5-phosphate -> D-Arabinose5-phosphate in the cytosol. D-Arabinose-5-phosphate ketol-isomerase (EC 5.3.1.13), encoded by mmp1016.

Polyamine Metabolism; Arginine and Ornithine Degradation
- H + Ornithine -> CO2 + Putrescine in the cytosol. L-Ornithine carboxy-lyase (EC 4.1.1.17), no gene assigned.

Glutathione: Redox Cycle
- H + NADPH + Oxidized_glutathione -> NADP + 2 GSH in the cytosol. glutathione:NADP+ oxidoreductase (EC 1.6.4.2, 1.8.1.7), encoded by mmp1332.

LOS core oligosaccharide biosynthesis
- UDP-glucose + inner_core_oligosaccharide_lipid_A -> UDP + glucosyl-inner_core_oligosaccharide_lipid_A in the cytosol. glucosyltransferase I (LPS core synthesis) (EC 2.4.1.-), encoded by mmp1293.

Triacylglycerol Metabolism
- H + Octadecanoate (n-C18:0) + 2-octadecanoyl-sn-glycerol_3-phosphate -> H2O + 1_2-dioctadecanoyl-sn-glycerol_3-phosphate in the cytosol. Phospholipase A1 (phosphatidate, n-C18:0) (periplasm) (EC 3.1.1.32), encoded by mmp0276.

Coenzyme B12 Biosynthesis; Heme and Siroheme Biosynthesis
- Adenosylcobinamide-GDP + alpha-Ribazole -> GMP + Calomide in the cytosol. Adenosylcobalamin 5'-phosphate synthase (EC 2.7.8.26), encoded by mmp0938.

Threonine Degradation; Arginine and Ornithine Degradation
- Ornithine -> H + NH3 + L-Proline in the cytosol. L-Ornithine ammonia-lyase(cyclizing) (EC 4.3.1.12), no gene assigned.

Glutathione Biosynthesis
- ATP + L-Glutamate + L-Cysteine -> H + Phosphate + ADP + gamma-Glutamylcysteine in the cytosol. L-Glutamate:L-cysteine gamma-ligase (ADP-forming) (EC 6.3.2.2), encoded by mmp0437.
- ATP + Glycine + gamma-Glutamylcysteine -> H + Phosphate + ADP + GSH in the cytosol. gamma-L-Glutamyl-L-cysteine:glycine ligase (ADP-forming) (EC 6.3.2.3), encoded by mmp1600.

Pyruvate Metabolism I: Anaplerotic Reactions, PEP
- ATP + H2CO3 + Pyruvate -> H + Phosphate + Oxaloacetate + ADP in the cytosol. Pyruvate:carbon-dioxide ligase (ADP-forming) (EC 6.4.1.1), encoded by mmp0340 and mmp0341.

Cysteine Biosynthesis
- Reduced thioredoxin + APS -> Oxidized thioredoxin + Sulfite + AMP in the cytosol. APSPTi (EC 1.8.4.10), encoded by mmp1681.

Formate Hydrogenase
- CoA + Pyruvate -> Acetyl-CoA + Formate in the cytosol. Acetyl-CoA:formate C-acetyltransferase (EC 2.3.1.54), encoded by mmp0580.

Anaerobic Respiratory Reductases
- H2O + 2-Demethylmenaquinone_8 + CH33N -> H + 2-Demethylmenaquinol_8 + CH33NO in the cytosol. Trimethylamine N-oxide reductase (demethylmenaquinol 8), encoded by mmp1502.

Glycolysis
- ADP + (2R,3S,4R,5R)-2,3,4,5,6-pentahydroxyhexanal <-> D-glucose-6-phosphate + AMP in the cytosol. ADP:D-glucose 6-phosphotransferase (EC 2.7.1.147), encoded by mmp1296.
- ADP + D-fructose-6-phosphate <-> D-fructose-1_6-bisphosphate + AMP in the cytosol. ADP:D-fructose-6-phosphate 1-phosphotransferase (EC 2.7.1.146), encoded by mmp1296.

Arginine and Ornithine Degradation
- H + L-Arginine -> CO2 + Agmatine in the cytosol. Arginine carboxy-lyase (EC 4.1.1.19), encoded by mmp1582.

Tryptophan Catabolism; Pyruvate Metabolism II: Acetyl-CoA, Acetogenesis from Pyruvate
- CoA + NAD + Acetaldehyde <-> H + Acetyl-CoA + NADH in the cytosol. acetaldehyde:NAD+ oxidoreductase (CoA-acetylating) (EC 1.2.1.10), encoded by mmp1423.

Sulfur Assimilation
- 3 H2O + NAD + H2S -> 2 H + Sulfite + NADH + 2 H2 in the cytosol. Dsr-LP, no gene assigned.

Serine-Glyoxylate Cycle
- L-Alanine + Glyoxalate <-> Glycine + Pyruvate in the cytosol. L-Alanine:glyoxylate aminotransferase (EC 2.6.1.44), no gene assigned.

Methylglyoxal Metabolism
- H2O + NAD + Glyoxalate <-> 2 H + NADH + Oxalate in the cytosol. aldehyde dehydrogenase (glyoxylate, NAD), no gene assigned.

Colanic Acid Biosynthesis
- GDP-mannose <-> H2O + GDP-4-dehydro-D-rhamnose in the cytosol. GDPmannose 4,6-hydro-lyase (EC 4.2.1.47), no gene assigned.
- NADP + GDP-L-fucose <-> H + NADPH + GDP-4-dehydro-D-rhamnose in the cytosol. GDP-L-fucose:NADP+ 4-oxidoreductase (3,5-epimerizing) (EC 1.1.1.271), no gene assigned.